One subsystem of SRR9220299.asm1 (Gibbons-Lab/2021_microbiome_course_data), a genome-scale metabolic model of an organism or community that the file does not name: 3 reactions and 2 genes.
The model file names no subsystems; reactions are grouped by the subsystem or pathway that their identifiers have in BiGG, VMH, KEGG or MetaCyc, so a group may be only a fragment of its pathway.

reaction | equation | compartment | EC | gene rule | PMID
Galactose-6-phosphate isomerase | D-Galactose 6-phosphate <=> D-Tagatose 6-phosphate | cytosol | - | - | -
Galactose 1 phosphate uridylyltransferase | Alpha-D-Galactose 1-phosphate + H+ + UTP <=> Diphosphate + UDPgalactose | cytosol | 2.7.7.10, 2.7.7.64 | k141_285_101 | -
Raffinose galactohydrolase | H2O + Raffinose => D-Galactose + Sucrose | cytosol | 3.2.1.22 | k141_161_7 | -

Subsystem: Galactose metabolism